Peptide metabolism in Mycobacterium abscessus 3A 0930 S
Subsystem of AGORA2 Mycobacterium abscessus 3A 0930 S, a genome-scale metabolic model of Mycobacterium abscessus 3A 0930 S, version 2.01. It holds 18 reactions and 6 genes.
Reactions are grouped by the subsystem they have in other AGORA2 strains.

1. Hydrolysis of L-alanyl-L-aspartate, EC 3.4.11.23
   L-alanyl-L-aspartate + H2O <-> L-alanine + L-aspartate  (cytoplasm)
   Genes: HJ92_RS00460 or HJ92_RS09895 or HJ92_RS06865 or HJ92_RS0125670 or HJ92_RS11625 or HJ92_RS19360

2. Hydrolysis of L-alanyl-L-glutamine, EC 3.4.11.23
   L-alanyl-L-glutamine + H2O <-> L-alanine + L-glutamine  (cytoplasm)
   Genes: HJ92_RS00460 or HJ92_RS06865 or HJ92_RS09895 or HJ92_RS0125670 or HJ92_RS11625 or HJ92_RS19360

3. Hydrolysis of L-alanyl-L-glutamate, EC 3.4.11.23
   L-alanyl-L-glutamate + H2O <-> L-alanine + L-glutamate  (cytoplasm)
   Genes: HJ92_RS06865 or HJ92_RS09895 or HJ92_RS00460 or HJ92_RS0125670 or HJ92_RS11625 or HJ92_RS19360

4. Hydrolysis of L-alanylglycine, EC 3.4.11.23
   L-alanylglycine + H2O <-> L-alanine + Glycine  (cytoplasm)
   Genes: HJ92_RS00460 or HJ92_RS09895 or HJ92_RS06865 or HJ92_RS0125670 or HJ92_RS11625 or HJ92_RS19360

5. Hydrolysis of L-alanyl-L-histidine, EC 3.4.11.23
   L-alanyl-L-histidine + H2O <-> L-alanine + L-histidine  (cytoplasm)
   Genes: HJ92_RS00460 or HJ92_RS09895 or HJ92_RS06865 or HJ92_RS0125670 or HJ92_RS11625 or HJ92_RS19360

6. Hydrolysis of L-alanyl-L-leucine, EC 3.4.11.23
   L-alanyl-L-leucine + H2O <-> L-alanine + L-leucine  (cytoplasm)
   Genes: HJ92_RS00460 or HJ92_RS06865 or HJ92_RS09895 or HJ92_RS0125670 or HJ92_RS11625 or HJ92_RS19360

7. Hydrolysis of L-alanyl-L-threonine, EC 3.4.11.23
   L-alanyl-L-threonine + H2O <-> L-alanine + L-threonine  (cytoplasm)
   Genes: HJ92_RS09895 or HJ92_RS06865 or HJ92_RS00460 or HJ92_RS0125670 or HJ92_RS11625 or HJ92_RS19360

8. Hydrolysis of L-methionyl-L-alanine, EC 3.4.11.23
   H2O + L-methionyl-L-alanine <-> L-alanine + L-methionine  (cytoplasm)
   Genes: HJ92_RS00460 or HJ92_RS06865 or HJ92_RS09895 or HJ92_RS0125670 or HJ92_RS11625 or HJ92_RS19360

9. Hydrolysis of Glycyl-L-methionine, EC 3.4.11.23
   Glycyl-L-methionine + H2O <-> Glycine + L-methionine  (cytoplasm)
   Genes: HJ92_RS00460 or HJ92_RS06865 or HJ92_RS09895 or HJ92_RS0125670 or HJ92_RS11625 or HJ92_RS19360

10. Hydrolysis of Glycyl-L-asparagine, EC 3.4.11.23
   Glycyl-L-asparagine + H2O <-> L-asparagine + Glycine  (cytoplasm)
   Genes: HJ92_RS00460 or HJ92_RS09895 or HJ92_RS06865 or HJ92_RS0125670 or HJ92_RS11625 or HJ92_RS19360

11. Hydrolysis of Glycyl-L-aspartate, EC 3.4.11.23
   Glycyl-L-aspartate + H2O <-> L-aspartate + Glycine  (cytoplasm)
   Genes: HJ92_RS00460 or HJ92_RS09895 or HJ92_RS06865 or HJ92_RS0125670 or HJ92_RS11625 or HJ92_RS19360

12. Hydrolysis of Glycyl-L-glutamine, EC 3.4.11.23
   Glycyl-L-glutamine + H2O <-> L-glutamine + Glycine  (cytoplasm)
   Genes: HJ92_RS09895 or HJ92_RS06865 or HJ92_RS00460 or HJ92_RS0125670 or HJ92_RS11625 or HJ92_RS19360

13. Hydrolysis of Glycyl-L-glutamate, EC 3.4.11.23
   Glycyl-L-glutamate + H2O <-> L-glutamate + Glycine  (cytoplasm)
   Genes: HJ92_RS09895 or HJ92_RS06865 or HJ92_RS00460 or HJ92_RS0125670 or HJ92_RS11625 or HJ92_RS19360

14. Hydrolysis of Glycylleucine, EC 3.4.11.2
   Glycylleucine + H2O <-> Glycine + L-leucine  (cytoplasm)
   Genes: HJ92_RS00460 or HJ92_RS09895 or HJ92_RS06865 or HJ92_RS0125670 or HJ92_RS11625 or HJ92_RS19360

15. Hydrolysis of Glycylphenylalanine, EC 3.4.11.2
   Glycylphenylalanine + H2O <-> Glycine + L-phenylalanine  (cytoplasm)
   Genes: HJ92_RS09895 or HJ92_RS06865 or HJ92_RS00460 or HJ92_RS0125670 or HJ92_RS11625 or HJ92_RS19360

16. Hydrolysis of Prolylglycine, EC 3.4.13.18
   Glycylproline + H2O <-> Glycine + L-proline  (cytoplasm)
   Genes: HJ92_RS09895 or HJ92_RS06865 or HJ92_RS00460 or HJ92_RS0125670 or HJ92_RS11625 or HJ92_RS19360

17. Hydrolysis of Glycyl-L-tyrosine, EC 3.4.11.23
   Glycyl-L-tyrosine + H2O <-> Glycine + L-tyrosine  (cytoplasm)
   Genes: HJ92_RS00460 or HJ92_RS09895 or HJ92_RS06865 or HJ92_RS0125670 or HJ92_RS11625 or HJ92_RS19360

18. Gly-Cys aminopeptidase
   Gly-Cys + H2O -> L-cysteine + Glycine  (cytoplasm)
   Genes: HJ92_RS00460 or HJ92_RS09895 or HJ92_RS06865 or HJ92_RS0125670 or HJ92_RS11625 or HJ92_RS19360